Galactose metabolism in Firmicutes bacterium CAG:110 (metagenomic species pangenome msp_0312)
Subsystem of Gut microbiome atlas model msp_0312, a genome-scale metabolic model of Firmicutes bacterium CAG:110 (metagenomic species pangenome msp_0312). It holds 20 reactions.
The model file names no subsystems; reactions are grouped by the subsystem or pathway that their identifiers have in BiGG, VMH, KEGG or MetaCyc, so a group may be only a fragment of its pathway.

- UDP-glucose ⇌ UDP-galactose in the cytosol. UDPglucose 4-epimerase (EC 5.1.3.2), no gene assigned.
- UDP-galactose ⇌ UDP-D-galacto-1,4-furanose in the cytosol. UDP-D-galactopyranose furanomutase (EC 5.4.99.9), no gene assigned.
- UDP-glucose + D-Galactose 1-phosphate ⇌ UDP-galactose + Glucose-1-phosphate in the cytosol. UDPglucose:alpha-D-galactose-1-phosphate uridylyltransferase (EC 2.7.7.12), no gene assigned.
- H2O + Galactosylglycerol → Glycerol + Galactose in the cytosol. Galactosylglycerol galactohydrolase (EC 3.2.1.22), no gene assigned.
- ATP + Galactose → ADP + D-Galactose 1-phosphate in the cytosol. ATP:D-galactose 1-phosphotransferase (EC 2.7.1.6), no gene assigned.
- H2O + Galactinol → Galactose + L-Inositol in the cytosol. 1-alpha-D-Galactosyl-myo-inositol galactohydrolase (EC 3.2.1.22), no gene assigned.
- H2O + Epimelibiose → Galactose + D-Mannose in the cytosol. Epimelibiose galactohydrolase (EC 3.2.1.22), no gene assigned.
- H2O + Melibiitol → Galactose + Sorbitol in the cytosol. Melibiitol galactohydrolase (EC 3.2.1.22), no gene assigned.
- 6-Phospho-D-galactose ⇌ D-Tagatose 6-phosphate in the cytosol. D-Galactose 6-phosphate ketol-isomerase (EC 5.3.1.26), no gene assigned.
- ATP + D-Tagatose 6-phosphate → ADP + D-Tagatose 1,6-biphosphate in the cytosol. ATP:D-tagatose-6-phosphate 1-phosphotransferase (EC 2.7.1.11, 2.7.1.144, 2.7.1.145, 2.7.1.56), no gene assigned.
- ITP + D-Tagatose 6-phosphate ⇌ IDP + D-Tagatose 1,6-biphosphate in the cytosol. ITP:D-Tagatose 6-phosphate 1-phosphotransferase (EC 2.7.1.11), no gene assigned.
- CTP + D-Tagatose 6-phosphate → CDP + D-Tagatose 1,6-biphosphate in the cytosol. CTP:D-Tagatose 6-phosphate 1-phosphotransferase (EC 2.7.1.11), no gene assigned.
- UTP + D-Tagatose 6-phosphate → UDP + D-Tagatose 1,6-biphosphate in the cytosol. UTP:D-Tagatose 6-phosphate 1-phosphotransferase (EC 2.7.1.11), no gene assigned.
- H2O + Stachyose → Galactose + Melitose in the cytosol. a-galactosidase (stachyose) (EC 3.2.1.22), no gene assigned.
- H2O + Melitose → Sucrose + Galactose in the cytosol. Raffinose galactohydrolase (EC 3.2.1.22), no gene assigned.
- H2O + Sucrose → D-Glucose + D-Fructose in the cytosol. alpha-D-Glucoside glucohydrolase (EC 3.2.1.20, 3.2.1.26, 3.2.1.48), no gene assigned.
- H2O + Melitose → D-Fructose + Melibiose in the cytosol. Raffinose fructohydrolase (EC 3.2.1.26), no gene assigned.
- H2O + Melibiose → D-Glucose + Galactose in the cytosol. alpha-D-Glucoside glucohydrolase (EC 3.2.1.20, 3.2.1.22), no gene assigned.
- H2O + Stachyose → D-Fructose + Manninotriose in the cytosol. Stachyose fructohydrolase (EC 3.2.1.26), no gene assigned.
- H2O + Manninotriose → Galactose + Melibiose in the cytosol. rxn03838 (EC 3.2.1.22), no gene assigned.